Methionine and cysteine metabolism in Enterococcus faecalis Merz204
Subsystem of AGORA2 Enterococcus faecalis Merz204, a genome-scale metabolic model of Enterococcus faecalis Merz204, version 2.01. It holds 12 reactions and 18 genes.

reaction | equation | compartment | EC | gene rule | PMID
AHCYSNS_r: S-adenosylhomocysteine nucleosidase reversible | S-Adenosyl-L-homocysteine + H2O <=> Adenine + S-Ribosyl-L-homocysteine | cytosol | 3.2.2.9 | WU7_RS14790 and WU7_RS14790 | -
RHCCE: S-ribosylhomocysteine cleavage enzyme | S-Ribosyl-L-homocysteine => 4,5-dihydroxy-2,3-pentanedione + L-homocysteine | cytosol | 4.4.1.21 | WU7_RS09325 | -
CYSTS: Cystathionine Beta-Synthase | L-homocysteine + L-serine => L-cystathionine + H2O | cytosol | 4.2.1.22 | 1169249.3.1499_5.peg or 1169249.3.303_8.peg | -
CYSTGL: Cystathionine G-Lyase | L-cystathionine + H2O => 2-Oxobutanoate + L-cysteine + Ammonium | cytosol | 4.4.1.1 | WU7_RS04985 | -
CYSDS: Cysteine Desulfhydrase | L-cysteine + H2O => Hydrogen sulfide + Ammonium + Pyruvate | cytosol | 4.4.1.1 | WU7_RS04985 or (WU7_RS15500 or WU7_RS17740) | -
CYSS: cysteine synthase | O-Acetyl-L-serine + Hydrogen sulfide => Acetate + L-cysteine + H+ | cytosol | 2.5.1.47 | 1169249.3.1499_5.peg or 1169249.3.303_8.peg | -
CYSS3r: cysteine synthase (Thiosulfate) | O-Acetyl-L-serine + Reduced thioredoxin + thiosulfate(2-) <=> Acetate + L-cysteine + H+ + Sulfite + Oxidized thioredoxin | cytosol | 2.5.1.47 | WU7_RS11020 | -
METSOXR1r: L-methionine-S-oxide reductase, reversible | L-Methionine Sulfoxide + Reduced thioredoxin <=> H2O + L-methionine + Oxidized thioredoxin | cytosol | 1.8.4.13, 1.8.4.14 | WU7_RS11470 | -
METAT: Methionine Adenosyltransferase | ATP + H2O + L-methionine => S-Adenosyl-L-methionine + phosphate + Diphosphate | cytosol | 2.5.1.6 | WU7_RS07345 | -
CYSTL: cystathionine b-lyase | L-cystathionine + H2O => L-homocysteine + Ammonium + Pyruvate | cytosol | 4.4.1.8 | 1169249.3.2380_18.peg or 1169249.3.2828_18.peg | -
SERATi: Serine acetyltransferase (EC 2.3.1.30) | Acetyl-CoA + L-serine => O-Acetyl-L-serine + CoA | cytosol | 2.3.1.30 | 1169249.3.102_1.peg or 1169249.3.1122_3.peg | -
r0060: L-Serine Ammonia-Lyase Ec:4.3.1.17 | L-serine => Ammonium + Pyruvate | cytosol | 4.3.1.17 | (WU7_RS14910 or WU7_RS04160) and (WU7_RS04165 or WU7_RS14915) | -